One subsystem of AGORA2 Lachnoclostridium nov ERR1204033, a genome-scale metabolic model of Lachnoclostridium nov ERR1204033, version 2.01: 10 reactions and 14 genes.
Reactions are grouped by the subsystem they have in other AGORA2 strains.

1. 3-deoxy-D-arabino-heptulosonate 7-phosphate synthetase, EC 4.1.2.15
   D-Erythrose 4-phosphate + H2O + Phosphoenolpyruvate -> 2-Dehydro-3-deoxy-D-arabino-heptonate 7-phosphate + phosphate  (cytoplasm)
   Genes: ERR1204033.contigs.RAST.CDS.2070 and unknown genes

2. 3-dehydroquinate synthase, EC 4.2.3.4
   2-Dehydro-3-deoxy-D-arabino-heptonate 7-phosphate -> 3-Dehydroquinate + phosphate  (cytoplasm)
   Genes: ERR1204033.contigs.RAST.CDS.2071

3. 3-dehydroquinate dehydratase, irreversible, EC 4.2.1.10
   3-Dehydroquinate -> 3-Dehydroshikimate + H2O  (cytoplasm)
   Genes: ERR1204033.contigs.RAST.CDS.3004

4. shikimate dehydrogenase, EC 1.1.1.25
   3-Dehydroshikimate + H+ + NADPH <-> NADP+ + Shikimate  (cytoplasm)
   Genes: ERR1204033.contigs.RAST.CDS.1703 or ERR1204033.contigs.RAST.CDS.69 or ERR1204033.contigs.RAST.CDS.3001

5. shikimate kinase, EC 2.7.1.71
   ATP + Shikimate -> ADP + H+ + Shikimate 5-phosphate  (cytoplasm)
   Genes: ERR1204033.contigs.RAST.CDS.2555 or ERR1204033.contigs.RAST.CDS.2046

6. 3-phosphoshikimate 1-carboxyvinyltransferase, EC 2.5.1.19
   Phosphoenolpyruvate + Shikimate 5-phosphate <-> 5-O-(1-Carboxyvinyl)-3-phosphoshikimate + phosphate  (cytoplasm)
   Genes: ERR1204033.contigs.RAST.CDS.846

7. chorismate synthase, EC 4.2.3.5
   5-O-(1-Carboxyvinyl)-3-phosphoshikimate -> chorismate + phosphate  (cytoplasm)
   Genes: ERR1204033.contigs.RAST.CDS.2961

8. L-arogenate:2-oxoglutarate aminotransferase, EC 2.6.1.57
   L-Arogenate + Oxaloacetate <-> L-aspartate + Prephenate  (cytoplasm)
   Genes: ERR1204033.contigs.RAST.CDS.1397

9. prephenate dehydratase, EC 4.2.1.51
   H+ + Prephenate -> CO2 + H2O + keto-phenylpyruvate  (cytoplasm)
   Genes: ERR1204033.contigs.RAST.CDS.3017

10. Phenylalanine Transaminase, EC 2.6.1.1, 2.6.1.42, 2.6.1.5, 2.6.1.57, 2.6.1.58, 2.6.1.9
   2-Oxoglutarate + L-phenylalanine <-> L-glutamate + keto-phenylpyruvate  (cytoplasm)
   Genes: ERR1204033.contigs.RAST.CDS.1397 or ((ERR1204033.contigs.RAST.CDS.1398 or ERR1204033.contigs.RAST.CDS.2352) and unknown gene)

Subsystem: Phenylalanine metabolism